1689.18 (emmamglass/PATHGENN): Terpenoid backbone biosynthesis
Organism: Bifidobacterium dentium
12 reactions and 8 genes.
The model file names no subsystems; reactions are grouped by the subsystem or pathway that their identifiers have in BiGG, VMH, KEGG or MetaCyc, so a group may be only a fragment of its pathway.
Identifiers like bdn:BBDE_2127 are KEGG genes, often of other species, which seem to stand in for this genome's matching genes.

1. Cdp-Me Kinase, EC 2.7.1.148
   4--cytidine5-diphospho-2-C-methyl-D-erythritol + ATP <=> 2-phospho-4--cytidine5-diphospho-2-C-methyl-D-erythritol + ADP + H+  (cytosol)
   Genes: bdn:BBDE_2127

2. (E)-4-hydroxy-3-methylbut-2-en-1-yl-diphosphate:oxidized ferredoxin, EC 1.17.7.1
   2-C-methyl-D-erythritol2-4-cyclodiphosphate + 2 H+ + 2 Reducedferredoxin <=> H2O + 1-Hydroxy-2-methyl-2-butenyl 4-diphosphate + 2 Oxidizedferredoxin  (cytosol)
   Genes: bde:BDP_1616

3. (E)-4-hydroxy-3-methylbut-2-en-1-yl diphosphate reductase, EC 1.17.1.2
   1-Hydroxy-2-methyl-2-butenyl 4-diphosphate + NADH + H+ => DMAPP + H2O + NAD  (cytosol)
   Genes: mtho:MOTHE_c13140 or bde:BDP_1517

4. (2E,6E)-farnesyl diphosphate synthetase, EC 2.5.1.1
   Isopentenyldiphosphate + DMAPP => PPi + H+ + Geranyldiphosphate  (cytosol)
   Genes: bde:BDP_1413

5. (2E,6E)-farnesyl diphosphate synthase, EC 2.5.1.10
   Geranyldiphosphate + Isopentenyldiphosphate => PPi + H+ + Farnesyldiphosphate  (cytosol)
   Genes: bde:BDP_1413

6. Trans,Trans-Farnesyl-Diphosphate:Isopentenyl-Diphosphate Farnesyltranstransferase, EC 2.5.1.29
   Isopentenyldiphosphate + Farnesyldiphosphate => Geranylgeranyl diphosphate + PPi + H+  (cytosol)
   Genes: bde:BDP_1413

7. (E)-4-hydroxy-3-methylbut-2-en-1-yl diphosphate reductase, EC 1.17.1.2
   NADPH + H+ + 1-Hydroxy-2-methyl-2-butenyl 4-diphosphate => H2O + NADP + Isopentenyldiphosphate  (cytosol)
   Genes: mtho:MOTHE_c13140 or bde:BDP_1517

8. Di-Trans,Poly-Cis-Decaprenyl-Diphosphate:Isopentenyl-Diphosphate, EC 2.5.1.31
   7 Isopentenyldiphosphate + trans,trans,cis-Geranylgeranyl diphosphate => Bactoprenyl diphosphate + 7 PPi + 7 H+  (cytosol)
   Genes: bdn:BBDE_1531

9. Isopentenyl Phosphate Kinase, EC 2.7.4.-, 2.7.4.26
   Isopentenyl phosphate + ATP + H+ <=> ADP + Isopentenyldiphosphate  (cytosol)

10. 2-C-methyl-D-erythritol 2,4-cyclodiphosphate synthase, EC 4.6.1.12
   CMP + 2-C-methyl-D-erythritol2-4-cyclodiphosphate => 2-phospho-4--cytidine5-diphospho-2-C-methyl-D-erythritol  (cytosol)
   Genes: bde:BDP_0895

11. 1-Deoxy-D-xylulose-5-phosphate isomeroreductase, EC 1.1.1.267
   2-C-methyl-D-erythritol4-phosphate + NADP <=> NADPH + H+ + 1-deoxy-D-xylulose5-phosphate  (cytosol)
   Genes: bde:BDP_1617

12. Hydroxymethylglutaryl-Coa Reductase, EC 1.1.1.88
   2 NAD + CoA + Mevalonic acid <=> 2 NADH + 2 H+ + HMG-CoA  (cytosol)

Genes: bdn:BBDE_1531, bdn:BBDE_2127, mtho:MOTHE_c13140, bde:BDP_1517, bde:BDP_1616, bde:BDP_0895, bde:BDP_1413, bde:BDP_1617